ROS DETOXIFICATION in an organism or community that the file does not name
Subsystem of reduced_model_S38 (LewisLabUCSD/iCHO3K), a genome-scale metabolic model of an organism or community that the file does not name. It holds 3 reactions and 2 genes.

- 2 hydrogen peroxide => 2 h2o + o2 in the cytosol. hydrogen-peroxide:hydrogen-peroxide oxidoreductase EC:1.11.1.6 (EC 1.11.1.21), encoded by Cat.
- 2 hydrogen peroxide => 2 h2o + o2 in the mitochondrion. catalase (EC 1.11.1.21, 1.11.1.6), encoded by Cat.
- 2 H+ + 2 superoxide anion => o2 + hydrogen peroxide in the mitochondrion. superoxide dismutase (EC 1.15.1.1), encoded by Sod2.

Genes: Cat, Sod2